One subsystem of AGORA2 Campylobacter coli 90 3, a genome-scale metabolic model of Campylobacter coli 90 3, version 2.01: 54 reactions and 31 genes.

1. Adenylate Kinase, EC 2.7.4.3
   AMP + ATP <=> 2 ADP  (cytosol)
   Genes: 887286.3.1265_17.peg

2. adenylate kinase (Inorganic triphosphate), EC 2.7.4.3
   AMP + triphosphate(5-) <=> ADP + Diphosphate  (cytosol)
   Genes: CCO10_RS03065 or FOC43_RS04345

3. Adentylate Kinase (GTP), EC 2.7.4.10, 2.7.4.4
   AMP + GTP <=> ADP + GDP  (cytosol)
   Genes: 887286.3.1265_17.peg

4. Adenosine Kinase, EC 2.7.1.20, 2.7.1.74
   Adenosine + ATP => ADP + AMP + proton  (cytosol)
   Genes: CCO10_RS03735 or WP_002784110.1

5. Adenylosuccinate Synthase, EC 6.3.4.4
   L-aspartate + GTP + IMP => N6-(1,2-Dicarboxyethyl)-AMP + GDP + 2 proton + hydrogenphosphate  (cytosol)
   Genes: 887286.3.1096.peg

6. 3, 5-Bisphosphate Nucleotidase, EC 3.1.3.7, 3.1.3.97
   Water + adenosine 3,5-bismonophosphate(4-) => AMP + hydrogenphosphate  (cytosol)
   Genes: CCO10_RS06195

7. ATPcytidine 5-Phosphotransferase, EC 2.7.1.213, 2.7.1.48
   ATP + Cytidine => ADP + CMP + proton  (cytosol)
   Genes: WP_002783815.1

8. cytidine kinase (GTP), EC 2.7.1.213, 2.7.1.48
   Cytidine + GTP => CMP + GDP + proton  (cytosol)
   Genes: WP_002783815.1

9. Cytidylate Kinase (CMP), EC 2.7.4.14, 2.7.4.25
   ATP + CMP <=> ADP + CDP  (cytosol)

10. adenylate kinase (CTP)
   AMP + CTP <=> ADP + CDP  (cytosol)
   Genes: 887286.3.1265_17.peg

11. Nucleoside-Diphosphate Kinase (ATP:CDP), EC 2.7.4.6
   ATP + CDP <=> ADP + CTP  (cytosol)
   Genes: CCO10_RS07710 or ndk

12. dCTP deaminase, EC 3.5.4.13
   CTP + Water + proton => Ammonium + UTP  (cytosol)
   Genes: CCO10_RS05285 or WP_002782005.1

13. CTP Synthase (NH3), EC 6.3.4.2
   ATP + Ammonium + UTP => ADP + CTP + 2 proton + hydrogenphosphate  (cytosol)
   Genes: CCO10_RS06565 or (WP_002784245.1 or CCO10_RS03170)

14. UTPcytidine 5-phosphotransferase, EC 2.7.1.48
   Cytidine + UTP => CMP + proton + UDP  (cytosol)
   Genes: WP_002783815.1

15. Nucleoside-Diphosphate Kinase (ATP:UDP), EC 2.7.4.6
   ATP + UDP <=> ADP + UTP  (cytosol)
   Genes: 887286.3.311_16.peg

16. Uridine triphosphate:AMP phosphotransferase, EC 2.7.4.10
   AMP + UTP <=> ADP + UDP  (cytosol)
   Genes: 887286.3.1265_17.peg

17. Ribonucleoside-Diphosphate Reductase (CDP), EC 1.17.4.1
   CDP + Reduced thioredoxin => dCDP + Water + Oxidized thioredoxin  (cytosol)
   Genes: CCO10_RS05670 or CCO10_RS06550

18. adenylate kinase (dCTP)
   AMP + dCTP <=> ADP + dCDP  (cytosol)
   Genes: 887286.3.1265_17.peg

19. Nucleoside-Diphosphate Kinase (ATP:dCDP), EC 2.7.4.6
   ATP + dCDP <=> ADP + dCTP  (cytosol)
   Genes: CCO10_RS07710 or ndk

20. dCTP deaminase, EC 3.5.4.13
   dCTP + Water + proton => dUTP + Ammonium  (cytosol)
   Genes: CCO10_RS05285 or WP_002782005.1

21. adenylate kinase (dUTP)
   AMP + dUTP <=> ADP + dUDP  (cytosol)
   Genes: 887286.3.1265_17.peg

22. Nucleoside-Diphosphate Kinase (ATP:dUDP), EC 2.7.4.6
   ATP + dUDP <=> ADP + dUTP  (cytosol)
   Genes: CCO10_RS07710 or ndk

23. ATP:dUMP Phosphotransferase, EC 3.2.1.18
   ATP + dUMP <=> ADP + dUDP  (cytosol)
   Genes: (CCO10_RS08525 or gmk) or tmk

24. Deoxyguanylate Kinase (dGMP:ATP), EC 2.7.4.12, 2.7.4.13, 2.7.4.8
   ATP + dGMP <=> ADP + dGDP  (cytosol)
   Genes: (CCO10_RS08525 or gmk) or (CCO10_RS08525 or gmk)

25. adenylate kinase (dGTP)
   AMP + dGTP <=> ADP + dGDP  (cytosol)
   Genes: 887286.3.1265_17.peg

26. Nucleoside-Diphosphate Kinase (ATP:dGDP), EC 2.7.4.6
   ATP + dGDP <=> ADP + dGTP  (cytosol)
   Genes: CCO10_RS07710 or ndk

27. Deoxyuridine Kinase (ATP:Deoxyuridine), EC 2.7.1.145, 2.7.1.21
   ATP + Deoxyuridine => ADP + dUMP + proton  (cytosol)
   Genes: WP_002784235.1

28. Thymidylate Synthase, EC 2.1.1.45
   dUMP + 5,10-Methylenetetrahydrofolate => 7,8-Dihydrofolate + dTMP  (cytosol)

29. DTMP Kinase, EC 2.7.4.12, 2.7.4.13, 2.7.4.9
   ATP + dTMP => ADP + dTDP  (cytosol)
   Genes: CCO10_RS02220 or tmk

30. adenylate kinase (dTTP)
   AMP + dTTP <=> ADP + dTDP  (cytosol)
   Genes: 887286.3.1265_17.peg

31. Nucleoside-Diphosphate Kinase (ATP:dTDP), EC 2.7.4.6
   ATP + dTDP <=> ADP + dTTP  (cytosol)
   Genes: CCO10_RS07710 or ndk

32. Deoxyuridine Phosphorylase, EC 2.4.2.1, 2.4.2.2, 2.4.2.3, 2.4.2.4
   Deoxyuridine + hydrogenphosphate <=> 2-Deoxy-D-ribose 1-phosphate + uracil  (cytosol)
   Genes: FOC43_RS07225

33. IMP Dehydrogenase, EC 1.1.1.205
   Water + IMP + Nicotinamide adenine dinucleotide => proton + Nicotinamide adenine dinucleotide - reduced + Xanthosine 5-phosphate  (cytosol)
   Genes: 887286.3.758_19.peg

34. GMP Synthase, EC 6.3.5.2
   ATP + L-glutamine + Water + Xanthosine 5-phosphate => AMP + L-glutamate + GMP + 2 proton + Diphosphate  (cytosol)
   Genes: 887286.3.443_17.peg

35. Guanylate Kinase (GMP:ATP), EC 2.7.4.8
   ATP + GMP <=> ADP + GDP  (cytosol)
   Genes: (CCO10_RS08525 or gmk) or (gmk or CCO10_RS08525)

36. guanylate kinase (GMPdATP), EC 2.7.4.8
   dATP + GMP <=> dADP + GDP  (cytosol)
   Genes: CCO10_RS08525 or gmk

37. adenylate kinase (dATP)
   AMP + dATP <=> ADP + dADP  (cytosol)
   Genes: 887286.3.1265_17.peg

38. Nucleoside-Diphosphate Kinase (ATP:dADP), EC 2.7.4.6
   ATP + dADP <=> ADP + dATP  (cytosol)
   Genes: CCO10_RS07710 or ndk

39. ATP:AMP Phosphotransferase Ec:2.7.4.11
   ATP + dAMP(2-) <=> ADP + dADP  (cytosol)
   Genes: CCO10_RS03065 or FOC43_RS04345

40. Nucleoside-Diphosphate Kinase (ATP:GDP), EC 2.7.4.6
   ATP + GDP <=> ADP + GTP  (cytosol)
   Genes: CCO10_RS07710 or ndk

41. Nucleoside-Diphosphate Kinase (ATP:DIDP), EC 2.7.4.6
   ATP + dIDP <=> ADP + dITP(4-)  (cytosol)
   Genes: ndk

42. Nucleoside-Diphosphate Kinase (ATP:IDP), EC 2.7.4.6
   ATP + IDP(3-) <=> ADP + ITP(3-)  (cytosol)
   Genes: CCO10_RS07710 or ndk

43. ATP:nucleoside-phosphate phosphotransferase
   ATP + Nucleoside phosphate <=> ADP + Nucleoside diphosphate  (cytosol)
   Genes: CCO10_RS08525 or gmk

44. guanosine-3,5-bis(diphosphate) 3-diphosphatase, EC 3.1.7.2
   Water + Guanosine 3,5-bis(diphosphate) => GDP + Diphosphate  (cytosol)
   Genes: CCO10_RS02820

45. Purine-Nucleoside Phosphorylase (Adenosine), EC 2.4.2.1
   Adenosine + hydrogenphosphate <=> Adenine + alpha-D-Ribose 1-phosphate  (cytosol)
   Genes: FOC43_RS07225

46. Purine-Nucleoside Phosphorylase (Xanthosine), EC 2.4.2.-, 2.4.2.1
   hydrogenphosphate + xanthosine <=> alpha-D-Ribose 1-phosphate + Xanthine  (cytosol)
   Genes: FOC43_RS07225

47. Ribonucleoside-Diphosphate Reductase (ADP), EC 1.17.4.1
   ADP + Reduced thioredoxin => dADP + Water + Oxidized thioredoxin  (cytosol)
   Genes: CCO10_RS05670 or CCO10_RS06550

48. Ribonucleoside-Diphosphate Reductase (GDP), EC 1.17.4.1
   GDP + Reduced thioredoxin => dGDP + Water + Oxidized thioredoxin  (cytosol)
   Genes: CCO10_RS05670 or CCO10_RS06550

49. Ribonucleoside-Diphosphate Reductase (UDP), EC 1.17.4.1
   Reduced thioredoxin + UDP => dUDP + Water + Oxidized thioredoxin  (cytosol)
   Genes: CCO10_RS05670 or CCO10_RS06550

50. Sulfate Adenylyltransferase, EC 2.7.7.4
   ATP + proton + sulfate => 5-adenylyl sulfate(2-) + Diphosphate  (cytosol)
   Genes: 887286.3.430_11.peg or 887286.3.431_4.peg

51. Adenylyl-Sulfate Kinase, EC 2.7.1.25
   5-adenylyl sulfate(2-) + ATP => ADP + proton + Phosphoadenosine phosphosulfate  (cytosol)
   Genes: 887286.3.1227.peg

52. Thymidine Kinase (ATP:Thymidine), EC 2.7.1.145, 2.7.1.21
   ATP + Thymidine => ADP + dTMP + proton  (cytosol)
   Genes: WP_002784235.1

53. UMP Kinase, EC 2.7.4.14, 2.7.4.22, 2.7.4.4
   ATP + UMP <=> ADP + UDP  (cytosol)
   Genes: (FOC43_RS04345 or CCO10_RS03065) or (gmk or CCO10_RS08525)

54. Guanosine Aminohydrolase, EC 3.5.4.15
   Guanosine + Water + proton <=> Ammonium + xanthosine  (cytosol)
   Genes: CCO10_RS06670

Genes: 887286.3.1265_17.peg, CCO10_RS03065, FOC43_RS04345, CCO10_RS03735, WP_002784110.1, 887286.3.1227.peg, 887286.3.1096.peg, CCO10_RS06195, CCO10_RS06565, WP_002784245.1, CCO10_RS03170, WP_002783815.1, CCO10_RS05285, WP_002782005.1, CCO10_RS08525, gmk, CCO10_RS02220, tmk, WP_002784235.1, FOC43_RS07225, 887286.3.443_17.peg, 887286.3.758_19.peg, CCO10_RS07710, ndk, 887286.3.311_16.peg, CCO10_RS02820, CCO10_RS05670, CCO10_RS06550, 887286.3.430_11.peg, 887286.3.431_4.peg, CCO10_RS06670

Subsystem: Nucleotide interconversion